One subsystem of Results_151006_Aerobic_0.25_iMM904_NADcorrected_1127_FTHFLm_g_m_n_c (tlawrence3/Tasmanian-Devil), a genome-scale metabolic model of Saccharomyces cerevisiae S288C: 3 reactions and 1 gene.
The model file names no subsystems; reactions are grouped by the subsystem or pathway that their identifiers have in BiGG, VMH, KEGG or MetaCyc, so a group may be only a fragment of its pathway.

1. Thiamin phosphatase, EC 3.1.3.2
   Thiamin_monophosphate => Thiamin  (cytosol)

2. Thiamine diphosphokinase, EC 2.7.6.2
   Thiamin => Thiamine_diphosphate  (cytosol)
   Genes: THI80 [YOR143C]

3. Thiamine diphosphate kinase, EC 2.7.4.15, 2.7.6.2
   Thiamine_diphosphate => Thiamin_triphosphate  (cytosol)
   Genes: THI80 [YOR143C]

Subsystem: Thiamine metabolism